D-Glutamine and D-glutamate metabolism in an organism or community that the file does not name
Subsystem of bin36.fa_assembly.RAST.mdl (vicru93/Community-scale-metabolic-modelling-in-AD), a genome-scale metabolic model of an organism or community that the file does not name. It holds 3 reactions and 8 genes.
The model file names no subsystems; reactions are grouped by the subsystem or pathway that their identifiers have in BiGG, VMH, KEGG or MetaCyc, so a group may be only a fragment of its pathway.

1. UDP-N-acetylmuramate:L-alanine ligase (ADP-forming), EC 6.3.2.8
   ATP + L-Alanine + UDP-MurNAc → ADP + Phosphate + H+ + UDP-N-acetylmuramoyl-L-alanine  (cytosol)
   Genes: bin36.fa_assembly.RAST.CDS.715_mRNA and bin36.fa_assembly.RAST.CDS.715
   Rhea 23375, 23373; KEGG R03193; MetaNetX MNXR138901, MNXR141984

2. UDP-N-acetylmuramoyl-L-alanine:D-glutamate ligase(ADP-forming), EC 6.3.2.9
   ATP + D-Glutamate + UDP-N-acetylmuramoyl-L-alanine → ADP + Phosphate + H+ + UDP-N-acetylmuramoyl-L-alanyl-D-glutamate  (cytosol)
   Genes: bin36.fa_assembly.RAST.CDS.1314_mRNA and bin36.fa_assembly.RAST.CDS.1314
   Rhea 16430, 16432; KEGG R02783; MetaNetX MNXR105038, MNXR138900

3. glutamate racemase, EC 5.1.1.3
   L-Glutamate ⇌ D-Glutamate  (cytosol)
   Genes: bin36.fa_assembly.RAST.CDS.465 and bin36.fa_assembly.RAST.CDS.1330_mRNA and bin36.fa_assembly.RAST.CDS.1330 and bin36.fa_assembly.RAST.CDS.465_mRNA
   Rhea 12816; KEGG R00260; MetaNetX MNXR100288